# Metabolic pathways - Shewanella sp. JNE2 (part 5 of 8)
KEGG pathway shej01100
Organism: Shewanella sp. JNE2 (Prokaryotes > Bacteria > other Gammaproteobacteria > Shewanella)
Projected from a reference pathway through KEGG orthologs, so not all of it need apply to this organism.

[Methionine salvage pathway (module M00034, partly present)]
(11) 4-Methylthio-2-oxobutanoic acid <=> L-Methionine. 4-Methylthio-2-oxobutanoic acid + L-Glutamate <=> L-Methionine + 2-Oxoglutarate (R07396, EC 2.6.1.57). Catalysed by aromatic-amino-acid transaminase: MZ182_09885.

[Photorespiration (module M00532, partly present)]
(1) D-Ribulose 1,5-bisphosphate <=> 2-Phosphoglycolate + 3-Phospho-D-glycerate. Reaction R03140. No gene is listed for this step.
(2) 2-Phosphoglycolate <=> Glycolate. 2-Phosphoglycolate + H2O <=> Glycolate + Orthophosphate (R01334, EC 3.1.3.18). Catalysed by phosphoglycolate phosphatase: MZ182_07740, MZ182_19200.
(3) Glycolate + Oxygen <=> Glyoxylate + Hydrogen peroxide. Reaction R00475. No gene is listed for this step.
(4) Hydrogen peroxide => Oxygen. 2 Hydrogen peroxide <=> Oxygen + 2 H2O (R00009, EC 1.11.1.6). Catalysed by catalase: MZ182_02620, MZ182_07075.
(5) From the product of step 3: Glyoxylate + L-Glutamate <=> 2-Oxoglutarate + Glycine. Glycine + 2-Oxoglutarate <=> Glyoxylate + L-Glutamate (R00372, EC 2.6.1.44). Catalysed by alanine-glyoxylate transaminase / serine-glyoxylate transaminase / serine-pyruvate transaminase: MZ182_18760.
Alternative to step 5: Glyoxylate <=> Glycine. L-Alanine + Glyoxylate <=> Pyruvate + Glycine (R00369, EC 2.6.1.44). Catalysed by alanine-glyoxylate transaminase / serine-glyoxylate transaminase / serine-pyruvate transaminase: MZ182_18760.
(6) Glycine <=> L-Serine. Reaction R00945 (MZ182_14600), as in step 1 of module M00140.
(7) L-Serine + Glyoxylate <=> Hydroxypyruvate + Glycine. Reaction R00588 (MZ182_18760), as in step 2 of module M00346.
(8) Hydroxypyruvate <=> D-Glycerate. Reaction R01388 (MZ182_04675), as in step 3 of module M00346.
(9) D-Glycerate <=> 3-Phospho-D-glycerate. Reaction R01514. No gene is listed for this step.
(10) From the product of step 7: Glycine <=> Ammonia. Reaction R01221 (gcvP, lpdA, gcvT, gcvH), as in step 4 of module M00621.

[Siroheme biosynthesis, glutamyl-tRNA => siroheme (module M00846, partly present)]
(1) L-Glutamyl-tRNA(Glu) <=> (S)-4-Amino-5-oxopentanoate. Reaction R04109 (hemA), as in step 2 of module M00121.
(2) (S)-4-Amino-5-oxopentanoate <=> 5-Aminolevulinate. Reaction R02272 (hemL), as in step 3 of module M00121.
(3) 5-Aminolevulinate <=> Porphobilinogen. Reaction R00036 (hemB), as in step 4 of module M00121.
(4) Porphobilinogen <=> Hydroxymethylbilane. Reaction R00084 (hemC), as in step 5 of module M00121.
(5) Hydroxymethylbilane <=> Uroporphyrinogen III. Reaction R03165 (MZ182_18635), as in step 6 of module M00121.
(6) Uroporphyrinogen III <=> Precorrin 2. 2 S-Adenosyl-L-methionine + Uroporphyrinogen III <=> 2 S-Adenosyl-L-homocysteine + Precorrin 2 (R03194, EC 2.1.1.107). Catalysed by uroporphyrin-III C-methyltransferase: cobA (MZ182_16255); uroporphyrin-III C-methyltransferase: MZ182_18640.
(7) Precorrin 2 <=> Sirohydrochlorin. Precorrin 2 + NAD+ <=> Sirohydrochlorin + NADH + H+ (R03947, EC 1.3.1.76). Catalysed by precorrin-2 dehydrogenase: MZ182_12495.
(8) Sirohydrochlorin <=> Siroheme. Reaction R02864. No gene is listed for this step.

[PreQ1 biosynthesis, GTP => 7-Aminomethyl-7-deazaguanine (module M00988, partly present)]
(1) GTP <=> Formamidopyrimidine nucleoside triphosphate. Reaction R00428 (folE), as in step 1 of module M00126.
(2) Formamidopyrimidine nucleoside triphosphate <=> 2,5-Diaminopyrimidine nucleoside triphosphate. Reaction R05046 (folE), as in step 2 of module M00126.
(3) 2,5-Diaminopyrimidine nucleoside triphosphate <=> 2,5-Diamino-6-(5'-triphosphoryl-3',4'-trihydroxy-2'-oxopentyl)-amino-4-oxopyrimidine. Reaction R05048 (folE), as in step 3 of module M00126.
(4) 2,5-Diamino-6-(5'-triphosphoryl-3',4'-trihydroxy-2'-oxopentyl)-amino-4-oxopyrimidine <=> 7,8-Dihydroneopterin 3'-triphosphate. Reaction R04639 (folE), as in step 4 of module M00126.
(5) 7,8-Dihydroneopterin 3'-triphosphate <=> 6-Carboxy-5,6,7,8-tetrahydropterin. Reaction R09959. No gene is listed for this step.
(6) 6-Carboxy-5,6,7,8-tetrahydropterin <=> 7-Carboxy-7-carbaguanine. 6-Carboxy-5,6,7,8-tetrahydropterin <=> 7-Carboxy-7-carbaguanine + Ammonia (R10002, EC 4.3.99.3). Catalysed by 7-carboxy-7-deazaguanine synthase: queE (MZ182_09400).
(7) 7-Carboxy-7-carbaguanine <=> 7-Cyano-7-carbaguanine. 2 ATP + Ammonia + 7-Carboxy-7-carbaguanine <=> 2 AMP + 2 Diphosphate + 7-Cyano-7-carbaguanine (R09978, EC 6.3.4.20). Catalysed by 7-cyano-7-deazaguanine synthase: queC (MZ182_09395).
(8) 7-Cyano-7-carbaguanine <=> 7-Aminomethyl-7-carbaguanine. 7-Aminomethyl-7-carbaguanine + 2 NADP+ <=> 7-Cyano-7-carbaguanine + 2 NADPH + 2 H+ (R07605, EC 1.7.1.13). Catalysed by 7-cyano-7-deazaguanine reductase: queF (MZ182_06350).

[De novo pyrimidine biosynthesis, glutamine (+ PRPP) => UMP (module M00051, partly present)]
(1) L-Glutamine <=> Carbamoyl phosphate. 2 ATP + L-Glutamine + HCO3- + H2O <=> 2 ADP + Orthophosphate + L-Glutamate + Carbamoyl phosphate (R00575, EC 6.3.5.5). Catalysed by carbamoyl-phosphate synthase large subunit: carB (MZ182_15720); carbamoyl-phosphate synthase small subunit: carA (MZ182_15725).
(2) Carbamoyl phosphate <=> N-Carbamoyl-L-aspartate. Carbamoyl phosphate + L-Aspartate <=> Orthophosphate + N-Carbamoyl-L-aspartate (R01397, EC 2.1.3.2). Catalysed by aspartate carbamoyltransferase catalytic subunit: MZ182_05320.
(3) N-Carbamoyl-L-aspartate <=> (S)-Dihydroorotate. (S)-Dihydroorotate + H2O <=> N-Carbamoyl-L-aspartate (R01993, EC 3.5.2.3). Catalysed by dihydroorotase: pyrC (MZ182_16000).
(4) (S)-Dihydroorotate <=> Orotate. (S)-Dihydroorotate + Quinone <=> Orotate + Hydroquinone (R01868, EC 1.3.5.2). Catalysed by dihydroorotate dehydrogenase: pyrD (MZ182_11000).
(5) Orotate + 5-Phospho-alpha-D-ribose 1-diphosphate <=> Orotidine 5'-phosphate. Orotidine 5'-phosphate + Diphosphate <=> Orotate + 5-Phospho-alpha-D-ribose 1-diphosphate (R01870, EC 2.4.2.10). Catalysed by orotate phosphoribosyltransferase: pyrE (MZ182_01640).
(6) Orotidine 5'-phosphate <=> UMP. Orotidine 5'-phosphate <=> UMP + CO2 (R00965, EC 4.1.1.23). Catalysed by orotidine-5'-phosphate decarboxylase: pyrF (MZ182_10205).

[Arginine biosynthesis, glutamate => acetylcitrulline => arginine (module M00845, partly present)]
(1) L-Glutamate <=> N-Acetyl-L-glutamate. Acetyl-CoA + L-Glutamate <=> CoA + N-Acetyl-L-glutamate (R00259, EC 2.3.1.1). Catalysed by amino-acid N-acetyltransferase: argA (MZ182_01685).
(2) N-Acetyl-L-glutamate <=> N-Acetyl-L-glutamate 5-phosphate. ATP + N-Acetyl-L-glutamate <=> ADP + N-Acetyl-L-glutamate 5-phosphate (R02649, EC 2.7.2.8). Catalysed by acetylglutamate kinase: argB (MZ182_19285).
(3) N-Acetyl-L-glutamate 5-phosphate <=> N-Acetyl-L-glutamate 5-semialdehyde. N-Acetyl-L-glutamate 5-semialdehyde + Orthophosphate + NADP+ <=> N-Acetyl-L-glutamate 5-phosphate + NADPH + H+ (R03443, EC 1.2.1.38). Catalysed by N-acetyl-gamma-glutamyl-phosphate reductase: argC (MZ182_19290).
(4) N-Acetyl-L-glutamate 5-semialdehyde <=> N-Acetylornithine. N-Acetylornithine + 2-Oxoglutarate <=> N-Acetyl-L-glutamate 5-semialdehyde + L-Glutamate (R02283, EC 2.6.1.11). Catalysed by acetylornithine/N-succinyldiaminopimelate aminotransferase: MZ182_02885.
(5) N-Acetylornithine + Carbamoyl phosphate <=> N-Acetyl-L-citrulline. Reaction R07245. No gene is listed for this step.
(6) N-Acetyl-L-citrulline <=> L-Citrulline. Reaction R09107. No gene is listed for this step.
(7) L-Citrulline + L-Aspartate <=> N-(L-Arginino)succinate. Reaction R01954 (MZ182_19275), as in step 2 of module M00844.
(8) N-(L-Arginino)succinate <=> L-Arginine + Fumarate. Reaction R01086 (argH), as in step 3 of module M00844.

[Pantothenate biosynthesis, valine/L-aspartate => pantothenate (module M00119, partly present)]
(1) L-Valine <=> 3-Methyl-2-oxobutanoic acid. Reaction R01214 (MZ182_18945), as in step 5 of module M00019.
(2) 3-Methyl-2-oxobutanoic acid <=> 2-Dehydropantoate. 5,10-Methylenetetrahydrofolate + 3-Methyl-2-oxobutanoic acid + H2O <=> Tetrahydrofolate + 2-Dehydropantoate (R01226, EC 2.1.2.11). Catalysed by 3-methyl-2-oxobutanoate hydroxymethyltransferase: panB (MZ182_16730).
(3) 2-Dehydropantoate <=> (R)-Pantoate. (R)-Pantoate + NADP+ <=> 2-Dehydropantoate + NADPH + H+ (R02472, EC 1.1.1.169). Catalysed by 2-dehydropantoate 2-reductase: MZ182_03730.
(4) New starting compound: L-Aspartate <=> beta-Alanine. L-Aspartate <=> beta-Alanine + CO2 (R00489, EC 4.1.1.11). Catalysed by aspartate 1-decarboxylase: panP (MZ182_07060).
(5) (R)-Pantoate + beta-Alanine <=> Pantothenate. ATP + (R)-Pantoate + beta-Alanine <=> AMP + Diphosphate + Pantothenate (R02473, EC 6.3.2.1). Catalysed by pantoate--beta-alanine ligase: panC (MZ182_16735).

[ADP-LDmanHep biosynthesis, sedoheptulose-7P => ADP-LDmanHep (module M00064, partly present)]
(1) Sedoheptulose 7-phosphate <=> D-glycero-beta-D-manno-Heptose 7-phosphate (R05645, EC 5.3.1.28). Catalysed by D-sedoheptulose 7-phosphate isomerase: MZ182_19175.
(2) D-glycero-beta-D-manno-Heptose 7-phosphate <=> D-glycero-beta-D-manno-Heptose 1,7-bisphosphate. ATP + D-glycero-beta-D-manno-Heptose 7-phosphate <=> ADP + D-glycero-beta-D-manno-Heptose 1,7-bisphosphate (R05646, EC 2.7.1.167). Catalysed by D-beta-D-heptose 7-phosphate kinase / D-beta-D-heptose 1-phosphate adenosyltransferase: hldE (MZ182_16390).
(3) D-glycero-beta-D-manno-Heptose 1,7-bisphosphate <=> D-glycero-beta-D-manno-Heptose 1-phosphate. D-glycero-beta-D-manno-Heptose 1,7-bisphosphate + H2O <=> D-glycero-beta-D-manno-Heptose 1-phosphate + Orthophosphate (R05647, EC 3.1.3.82). Catalysed by D-glycero-D-manno-heptose 1,7-bisphosphate phosphatase: gmhB (MZ182_11830).
(4) D-glycero-beta-D-manno-Heptose 1-phosphate <=> ADP-D-glycero-beta-D-manno-heptose. ATP + D-glycero-beta-D-manno-Heptose 1-phosphate <=> Diphosphate + ADP-D-glycero-beta-D-manno-heptose (R05644, EC 2.7.7.70). Catalysed by D-beta-D-heptose 7-phosphate kinase / D-beta-D-heptose 1-phosphate adenosyltransferase: hldE.
(5) ADP-D-glycero-beta-D-manno-heptose <=> ADP-L-glycero-beta-D-manno-heptose. Reaction R05176. No gene is listed for this step.

[Arginine succinyltransferase pathway, arginine => glutamate (module M00879, partly present)]
(1) L-Arginine <=> N2-Succinyl-L-arginine. Succinyl-CoA + L-Arginine <=> CoA + N2-Succinyl-L-arginine (R00832, EC 2.3.1.109). Catalysed by arginine N-succinyltransferase: astA (MZ182_02890).
(2) N2-Succinyl-L-arginine <=> N2-Succinyl-L-ornithine. N2-Succinyl-L-arginine + 2 H2O <=> N2-Succinyl-L-ornithine + CO2 + 2 Ammonia (R04189, EC 3.5.3.23). Catalysed by succinylarginine dihydrolase: astB (MZ182_11285).
(3) N2-Succinyl-L-ornithine <=> N-Succinyl-L-glutamate 5-semialdehyde. Reaction R04217. No gene is listed for this step.
(4) N-Succinyl-L-glutamate 5-semialdehyde <=> N-Succinyl-L-glutamate. N-Succinyl-L-glutamate 5-semialdehyde + NAD+ + H2O <=> N-Succinyl-L-glutamate + NADH + H+ (R05049, EC 1.2.1.71). Catalysed by succinylglutamic semialdehyde dehydrogenase: astD (MZ182_02895).
(5) N-Succinyl-L-glutamate <=> L-Glutamate. N-Succinyl-L-glutamate + H2O <=> L-Glutamate + Succinate (R00411, EC 3.5.1.96). Catalysed by succinylglutamate desuccinylase: astE (MZ182_09565).

[Adenine ribonucleotide degradation, AMP => Urate (module M00958, partly present)]
(1) AMP <=> IMP. Reaction R00181. No gene is listed for this step.
(2) IMP <=> Inosine. IMP + H2O <=> Inosine + Orthophosphate (R01126, EC 3.1.3.5, 3.1.3.-). Catalysed by 5'-nucleotidase: MZ182_13960; 5'-nucleotidase: MZ182_07840; 5'/3'-nucleotidase: surE (MZ182_14475); 5'-nucleotidase / UDP-sugar diphosphatase: ushA (MZ182_11595); GMP/IMP 5'-nucleotidase: yrfG (MZ182_02040).
(3) From the substrate of step 1: AMP <=> Adenosine. AMP + H2O <=> Adenosine + Orthophosphate (R00183, EC 3.1.3.5). Catalysed by 5'-nucleotidase: MZ182_13960; 5'-nucleotidase: MZ182_07840; 5'/3'-nucleotidase: surE; 5'-nucleotidase / UDP-sugar diphosphatase: ushA.
(4) Adenosine <=> Inosine. Adenosine + H2O <=> Inosine + Ammonia (R01560, EC 3.5.4.4). Catalysed by adenosine deaminase: add (MZ182_00205); purine-nucleoside/S-methyl-5'-thioadenosine phosphorylase / adenosine deaminase: pgeF.
(5) Inosine <=> Hypoxanthine. Inosine + Orthophosphate <=> Hypoxanthine + alpha-D-Ribose 1-phosphate (R01863, EC 2.4.2.1). Catalysed by purine-nucleoside phosphorylase: deoD (MZ182_08245), deoD (MZ182_14800); purine-nucleoside/S-methyl-5'-thioadenosine phosphorylase / adenosine deaminase: pgeF; purine/pyrimidine-nucleoside phosphorylase: MZ182_01170.
(6) Hypoxanthine <=> Xanthine. Reaction R01768 or R01769. No gene is listed for this step.
(7) Xanthine <=> Urate. Reaction R02103 or R02107. No gene is listed for this step.

[GABA (gamma-Aminobutyrate) shunt (module M00027, partly present)]
(1) L-Glutamate <=> 4-Aminobutanoate. Reaction R00261. No gene is listed for this step.
(2) 4-Aminobutanoate <=> Succinate semialdehyde. 4-Aminobutanoate + 2-Oxoglutarate <=> Succinate semialdehyde + L-Glutamate (R01648, EC 2.6.1.19). Catalysed by 4-aminobutyrate aminotransferase / (S)-3-amino-2-methylpropionate transaminase / 5-aminovalerate transaminase: gabT (MZ182_05215).
(3) Succinate semialdehyde <=> Succinate. Succinate semialdehyde + NAD+ + H2O <=> Succinate + NADH + H+ (R00713, EC 1.2.1.16). Catalysed by succinate-semialdehyde dehydrogenase / glutarate-semialdehyde dehydrogenase: gabD (MZ182_05210), MZ182_15755. Alternatively: Succinate semialdehyde + NADP+ + H2O <=> Succinate + NADPH + H+ (R00714, EC 1.2.1.16, 1.2.1.79). Catalysed by succinate-semialdehyde dehydrogenase / glutarate-semialdehyde dehydrogenase: gabD, MZ182_15755.

[GABA biosynthesis, prokaryotes, putrescine => GABA (module M00136, partly present)]
(1) Putrescine <=> gamma-L-Glutamylputrescine. Reaction R07414. No gene is listed for this step.
(2) gamma-L-Glutamylputrescine <=> gamma-Glutamyl-gamma-aminobutyraldehyde. gamma-L-Glutamylputrescine + H2O + Oxygen <=> gamma-Glutamyl-gamma-aminobutyraldehyde + Ammonia + Hydrogen peroxide (R07415, EC 1.4.3.-). Catalysed by gamma-glutamylputrescine oxidase: MZ182_05165, MZ182_05205, MZ182_10890.
(3) gamma-Glutamyl-gamma-aminobutyraldehyde <=> 4-(L-gamma-Glutamylamino)butanoate. gamma-Glutamyl-gamma-aminobutyraldehyde + NAD+ + H2O <=> 4-(L-gamma-Glutamylamino)butanoate + NADH + H+ (R07417, EC 1.2.1.99). Catalysed by 4-(gamma-glutamylamino)butanal dehydrogenase: MZ182_05130. Alternatively: gamma-Glutamyl-gamma-aminobutyraldehyde + NADP+ + H2O <=> 4-(L-gamma-Glutamylamino)butanoate + NADPH + H+ (R07418, EC 1.2.1.99). Catalysed by 4-(gamma-glutamylamino)butanal dehydrogenase: MZ182_05130.
(4) 4-(L-gamma-Glutamylamino)butanoate <=> 4-Aminobutanoate. Reaction R07419. No gene is listed for this step.

[Isoleucine biosynthesis, pyruvate => 2-oxobutanoate (module M00535, partly present)]
(1) Pyruvate <=> (R)-2-Methylmalate. Reaction R07399. No gene is listed for this step.
(2) (R)-2-Methylmalate <=> 2-Methylmaleate. (R)-2-Methylmalate <=> 2-Methylmaleate + H2O (R03896, EC 4.2.1.35). Catalysed by 3-isopropylmalate/(R)-2-methylmalate dehydratase large subunit: leuC; 3-isopropylmalate/(R)-2-methylmalate dehydratase small subunit: leuD.
(3) 2-Methylmaleate <=> D-erythro-3-Methylmalate. 2-Methylmaleate + H2O <=> D-erythro-3-Methylmalate (R03898, EC 4.2.1.35). Catalysed by 3-isopropylmalate/(R)-2-methylmalate dehydratase large subunit: leuC; 3-isopropylmalate/(R)-2-methylmalate dehydratase small subunit: leuD.
(4) D-erythro-3-Methylmalate <=> 2-Oxobutanoate. 2-Oxobutanoate + CO2 + NADH + H+ <=> D-erythro-3-Methylmalate + NAD+ (R00994, EC 1.1.1.85). Catalysed by 3-isopropylmalate dehydrogenase: leuB.

[Galactose degradation, Leloir pathway, galactose => alpha-D-glucose-1P (module M00632, partly present)]
(1) D-Galactose <=> alpha-D-Galactose (R10619, EC 5.1.3.3). Catalysed by aldose 1-epimerase: MZ182_10320, MZ182_17300.
(2) alpha-D-Galactose <=> alpha-D-Galactose 1-phosphate. ATP + alpha-D-Galactose <=> ADP + alpha-D-Galactose 1-phosphate (R01092, EC 2.7.1.6). Catalysed by galactokinase: galK (MZ182_17295).
(3) alpha-D-Galactose 1-phosphate + UDP-glucose <=> UDP-alpha-D-galactose + D-Glucose 1-phosphate. Reaction R00955. No gene is listed for this step.
(4) UDP-alpha-D-galactose <=> UDP-glucose. Reaction R00291 (galE), as in step 1 of module M01004.

[Dissimilatory nitrate reduction, nitrate => ammonia (module M00530, partly present)]
(1) Nitrate <=> Nitrite. Nitrite + Acceptor + H2O <=> Nitrate + Reduced acceptor (R00798, EC 1.7.99.-). Catalysed by nitrate reductase (cytochrome): napA (MZ182_09675), napA (MZ182_16810); nitrate reductase (cytochrome), electron transfer subunit: MZ182_09680, napB (MZ182_16825). Alternatively: 2 Ferrocytochrome + Nitrate <=> 2 Ferricytochrome + Nitrite + H2O (R03071, EC 1.9.6.1). Catalysed by nitrate reductase (cytochrome): napA.
(2) Nitrite <=> Ammonia. Ammonia + 2 H2O + 6 Ferricytochrome c <=> Nitrite + 6 Ferrocytochrome c + 6 H+ (R05712, EC 1.7.2.2). Catalysed by nitrite reductase (cytochrome c-552): nrfA (MZ182_03095), MZ182_12855, MZ182_18730.

[Fatty acid biosynthesis, initiation (module M00082, partly present)]
(1) Acetyl-CoA <=> Malonyl-CoA. Reaction R00742. No gene is listed for this step.
(2) Malonyl-CoA <=> Malonyl-[acyl-carrier protein]. Malonyl-CoA + Acyl-carrier protein <=> CoA + Malonyl-[acyl-carrier protein] (R01626, EC 2.3.1.39). Catalysed by [acyl-carrier-protein] S-malonyltransferase: fabD (MZ182_07770).
(3) From the substrate of step 1: Acetyl-CoA <=> Acetyl-[acyl-carrier protein]. Reaction R01624. No gene is listed for this step.
(4) Acetyl-[acyl-carrier protein] + Malonyl-[acyl-carrier protein] <=> Acetoacetyl-[acp]. Reaction R04355 (MZ182_01460, fabB, MZ182_01445, fabF), as in step 1 of module M00083.
Alternative to steps 3-4: Acetyl-CoA + Malonyl-[acyl-carrier protein] <=> Acetoacetyl-[acp]. Acetyl-CoA + Malonyl-[acyl-carrier protein] <=> Acetoacetyl-[acp] + CoA + CO2 (R10707, EC 2.3.1.180). Catalysed by 3-oxoacyl-[acyl-carrier-protein] synthase III: MZ182_07765, MZ182_11840.

[Cysteine biosynthesis, methionine => cysteine (module M00609, partly present)]
(1) L-Methionine <=> S-Adenosyl-L-methionine. Reaction R00177 (metK), as in step 1 of module M00034.
(2) S-Adenosyl-L-methionine <=> S-Adenosyl-L-homocysteine. Reaction R10404. No gene is listed for this step.
(3) S-Adenosyl-L-homocysteine <=> S-Ribosyl-L-homocysteine. S-Adenosyl-L-homocysteine + H2O <=> S-Ribosyl-L-homocysteine + Adenine (R00194, EC 3.2.2.9). Catalysed by adenosylhomocysteine nucleosidase: MZ182_05390.
(4) S-Ribosyl-L-homocysteine <=> L-Homocysteine. S-Ribosyl-L-homocysteine <=> (S)-4,5-Dihydroxypentane-2,3-dione + L-Homocysteine (R01291, EC 4.4.1.21). Catalysed by S-ribosylhomocysteine lyase: luxS (MZ182_04380).
(5) L-Homocysteine <=> L-Cystathionine. Reaction R10305. No gene is listed for this step.
(6) L-Cystathionine <=> L-Cysteine. Reaction R01001. No gene is listed for this step.

[Thiamine salvage pathway, HMP/HET => TMP (module M00899, partly present)]
(1) 5-(2-Hydroxyethyl)-4-methylthiazole <=> 4-Methyl-5-(2-phosphooxyethyl)thiazole. Reaction R04448. No gene is listed for this step.
(2) New starting compound: 4-Amino-5-hydroxymethyl-2-methylpyrimidine <=> 4-Amino-2-methyl-5-(phosphooxymethyl)pyrimidine. ATP + 4-Amino-5-hydroxymethyl-2-methylpyrimidine <=> ADP + 4-Amino-2-methyl-5-(phosphooxymethyl)pyrimidine (R03471, EC 2.7.1.49). Catalysed by hydroxymethylpyrimidine kinase / phosphomethylpyrimidine kinase / thiamine-phosphate diphosphorylase: thiE.
(3) 4-Amino-2-methyl-5-(phosphooxymethyl)pyrimidine <=> 4-Amino-5-hydroxymethyl-2-methylpyrimidine diphosphate. Reaction R04509 (thiE), as in step 7 of module M00127.
(4) 4-Amino-5-hydroxymethyl-2-methylpyrimidine diphosphate + 4-Methyl-5-(2-phosphooxyethyl)thiazole <=> Thiamin monophosphate. 4-Amino-5-hydroxymethyl-2-methylpyrimidine diphosphate + 4-Methyl-5-(2-phosphooxyethyl)thiazole <=> Diphosphate + Thiamin monophosphate (R03223, EC 2.5.1.3). Catalysed by hydroxymethylpyrimidine kinase / phosphomethylpyrimidine kinase / thiamine-phosphate diphosphorylase: thiE.

[C10-C20 isoprenoid biosynthesis, bacteria (module M00364, partly present)]
(1) Dimethylallyl diphosphate + Isopentenyl diphosphate <=> Geranyl diphosphate. Dimethylallyl diphosphate + Isopentenyl diphosphate <=> Diphosphate + Geranyl diphosphate (R01658, EC 2.5.1.1). Catalysed by farnesyl diphosphate synthase: ispA (MZ182_06085).
(2) Geranyl diphosphate + Isopentenyl diphosphate <=> trans,trans-Farnesyl diphosphate. Geranyl diphosphate + Isopentenyl diphosphate <=> Diphosphate + trans,trans-Farnesyl diphosphate (R02003, EC 2.5.1.10). Catalysed by farnesyl diphosphate synthase: ispA.
(3) trans,trans-Farnesyl diphosphate + Isopentenyl diphosphate <=> Geranylgeranyl diphosphate. Reaction R02061. No gene is listed for this step.

[Glycogen degradation, glycogen => glucose-6P (module M00855, partly present)]
(1) Starch <=> D-Glucose 1-phosphate. Starch + Orthophosphate <=> Amylose + D-Glucose 1-phosphate (R02111, EC 2.4.1.1). Catalysed by glycogen phosphorylase: MZ182_05970; 4-alpha-glucanotransferase: malQ (MZ182_05955).
(2) D-Glucose 1-phosphate <=> D-Glucose 6-phosphate (R08639, EC 5.4.2.2). Catalysed by phosphoglucomutase: pgm (MZ182_09555).

[Guanine ribonucleotide degradation, GMP => Urate (module M00959, partly present)]
(1) GMP <=> Guanosine. GMP + H2O <=> Guanosine + Orthophosphate (R01227, EC 3.1.3.5, 3.1.3.-). Catalysed by 5'-nucleotidase: MZ182_13960; 5'-nucleotidase: MZ182_07840; 5'/3'-nucleotidase: surE; 5'-nucleotidase / UDP-sugar diphosphatase: ushA; GMP/IMP 5'-nucleotidase: yrfG.
(2) Guanosine <=> Guanine. Guanosine + Orthophosphate <=> Guanine + alpha-D-Ribose 1-phosphate (R02147, EC 2.4.2.1). Catalysed by purine-nucleoside phosphorylase: deoD; purine-nucleoside/S-methyl-5'-thioadenosine phosphorylase / adenosine deaminase: pgeF; purine/pyrimidine-nucleoside phosphorylase: MZ182_01170.
(3) Guanine <=> Xanthine. Reaction R01676. No gene is listed for this step.
(4) Xanthine <=> Urate. Reaction R02103 or R02107. No gene is listed for this step.

[GDP-DDmanHep biosynthesis, sedoheptulose-7P => GDP-DDmanHep (module M01028, partly present)]
(1) Sedoheptulose 7-phosphate <=> D-glycero-alpha-D-manno-Heptose 7-phosphate (R09769, EC 5.3.1.28). Catalysed by D-sedoheptulose 7-phosphate isomerase: MZ182_19175.
(2) D-glycero-alpha-D-manno-Heptose 7-phosphate <=> D-glycero-alpha-D-manno-Heptose 1,7-bisphosphate. Reaction R09770. No gene is listed for this step.
(3) D-glycero-alpha-D-manno-Heptose 1,7-bisphosphate <=> D-glycero-alpha-D-manno-Heptose 1-phosphate. D-glycero-alpha-D-manno-Heptose 1,7-bisphosphate + H2O <=> D-glycero-alpha-D-manno-Heptose 1-phosphate + Orthophosphate (R09771, EC 3.1.3.83). Catalysed by D-glycero-D-manno-heptose 1,7-bisphosphate phosphatase: gmhB.
(4) D-glycero-alpha-D-manno-Heptose 1-phosphate <=> GDP-D-glycero-alpha-D-manno-heptose. Reaction R09772. No gene is listed for this step.

[Further reactions]
3-Hydroxypropionyl-CoA <=> Propenoyl-CoA. 3-Hydroxypropionyl-CoA <=> Propenoyl-CoA + H2O (R03045, EC 4.2.1.17). Catalysed by 3-hydroxyacyl-CoA dehydrogenase / enoyl-CoA hydratase / 3-hydroxybutyryl-CoA epimerase: fadJ; 3-hydroxyacyl-CoA dehydrogenase / enoyl-CoA hydratase / 3-hydroxybutyryl-CoA epimerase / enoyl-CoA isomerase: fadB.
Acetaldehyde <=> Acetyl-CoA. Acetaldehyde + CoA + NAD+ <=> Acetyl-CoA + NADH + H+ (R00228, EC 1.2.1.10). Catalysed by acetaldehyde dehydrogenase / alcohol dehydrogenase: adhE (MZ182_09055).
3-Oxo-OPC8-CoA <=> OPC6-CoA. OPC6-CoA + Acetyl-CoA <=> CoA + 3-Oxo-OPC8-CoA (R07891, EC 2.3.1.16). Catalysed by acetyl-CoA acyltransferase: fadA, fadI.
3-Oxo-OPC6-CoA <=> OPC4-CoA. OPC4-CoA + Acetyl-CoA <=> CoA + 3-Oxo-OPC6-CoA (R07895, EC 2.3.1.16). Catalysed by acetyl-CoA acyltransferase: fadA, fadI.
3-Oxo-OPC4-CoA <=> (+)-7-Isojasmonic acid CoA. (+)-7-Isojasmonic acid CoA + Acetyl-CoA <=> CoA + 3-Oxo-OPC4-CoA (R07899, EC 2.3.1.16). Catalysed by acetyl-CoA acyltransferase: fadA, fadI.
2-Oxoglutarate <=> L-Glutamate. L-Glutamate + NADP+ + H2O <=> 2-Oxoglutarate + Ammonia + NADPH + H+ (R00248, EC 1.4.1.13). Catalysed by glutamate synthase (NADPH) large chain: gltB (MZ182_05400); glutamate synthase (NADPH) small chain: MZ182_05395.
trans-Anhydromevalonate 5-phosphate <=> Isopentenyl phosphate. trans-Anhydromevalonate 5-phosphate <=> Isopentenyl phosphate + CO2 (R12895, EC 4.1.1.126). Catalysed by flavin prenyltransferase: MZ182_03790.
Phosphoenolpyruvate <=> Pyruvate. ATP + Pyruvate <=> ADP + Phosphoenolpyruvate (R00200, EC 2.7.1.40). Catalysed by pyruvate kinase: pyk (MZ182_09465).
5-Aminopentanoate <=> 5-Oxopentanoate. 5-Aminopentanoate + 2-Oxoglutarate <=> 5-Oxopentanoate + L-Glutamate (R02274, EC 2.6.1.48). Catalysed by 4-aminobutyrate aminotransferase / (S)-3-amino-2-methylpropionate transaminase / 5-aminovalerate transaminase: gabT.
5-Oxopentanoate <=> Glutarate. 5-Oxopentanoate + NAD+ + H2O <=> Glutarate + NADH + H+ (R02401, EC 1.2.1.20). Catalysed by succinate-semialdehyde dehydrogenase / glutarate-semialdehyde dehydrogenase: gabD, MZ182_15755.
Hydrogenobyrinate a,c diamide <=> Cob(II)yrinate a,c diamide. Hydrogenobyrinate a,c diamide + Cobalt ion + ATP + H2O <=> Cob(II)yrinate a,c diamide + Orthophosphate + ADP + H+ (R05227, EC 6.6.1.2). Catalysed by cobaltochelatase CobN: MZ182_11740; cobaltochelatase CobS: MZ182_15065, MZ182_20960.
Uridine <=> alpha-D-Ribose 1-phosphate. Uridine + Orthophosphate <=> Uracil + alpha-D-Ribose 1-phosphate (R01876, EC 2.4.2.2, 2.4.2.3). Catalysed by uridine phosphorylase: udp (MZ182_02385), MZ182_18560; purine/pyrimidine-nucleoside phosphorylase: MZ182_01170.
5-Carboxy-2-pentenoyl-CoA <=> (3S)-3-Hydroxyadipyl-CoA. 5-Carboxy-2-pentenoyl-CoA + H2O <=> (3S)-3-Hydroxyadipyl-CoA (R06942, EC 4.2.1.17). Catalysed by 3-hydroxyacyl-CoA dehydrogenase / enoyl-CoA hydratase / 3-hydroxybutyryl-CoA epimerase: fadJ; 3-hydroxyacyl-CoA dehydrogenase / enoyl-CoA hydratase / 3-hydroxybutyryl-CoA epimerase / enoyl-CoA isomerase: fadB.
(3S)-3-Hydroxyadipyl-CoA <=> 3-Oxoadipyl-CoA. (3S)-3-Hydroxyadipyl-CoA + NAD+ <=> 3-Oxoadipyl-CoA + NADH + H+ (R06941, EC 1.1.1.35). Catalysed by 3-hydroxyacyl-CoA dehydrogenase / enoyl-CoA hydratase / 3-hydroxybutyryl-CoA epimerase: fadJ; 3-hydroxyacyl-CoA dehydrogenase / enoyl-CoA hydratase / 3-hydroxybutyryl-CoA epimerase / enoyl-CoA isomerase: fadB.
3-Oxoadipyl-CoA <=> Succinyl-CoA. Succinyl-CoA + Acetyl-CoA <=> CoA + 3-Oxoadipyl-CoA (R00829, EC 2.3.1.16). Catalysed by acetyl-CoA acyltransferase: fadA, fadI.
Coproporphyrin III <=> Fe-coproporphyrin III. Fe-coproporphyrin III + 2 H+ <=> Coproporphyrin III + Fe2+ (R11329, EC 4.99.1.9). Catalysed by protoporphyrin/coproporphyrin ferrochelatase: hemH.
3-Hydroxy-L-kynurenine <=> 3-Hydroxyanthranilate. 3-Hydroxy-L-kynurenine + H2O <=> 3-Hydroxyanthranilate + L-Alanine (R02668, EC 3.7.1.3). Catalysed by kynureninase: MZ182_01315.
D-Mannose 6-phosphate <=> D-Mannose 1-phosphate (R01818, EC 5.4.2.8). Catalysed by phosphomannomutase: MZ182_06955.
Oxaloacetate <=> L-Aspartate. L-Aspartate + 2-Oxoglutarate <=> Oxaloacetate + L-Glutamate (R00355, EC 2.6.1.1). Catalysed by aspartate aminotransferase: MZ182_10240.
Pyruvate <=> L-Alanine. L-Alanine + 2-Oxoglutarate <=> Pyruvate + L-Glutamate (R00258, EC 2.6.1.2). Catalysed by alanine-synthesizing transaminase: MZ182_09505.
Anthraniloyl-CoA <=> 2-Methylquinolin-4-ol. Anthraniloyl-CoA + 2 Malonyl-CoA <=> 2-Methylquinolin-4-ol + 3 CO2 + 3 CoA (R12049, EC 2.3.1.-). Catalysed by acyl carrier protein: MZ182_01515, MZ182_01520, acpP (MZ182_07780).
Indoleglycerol phosphate <=> Indole. Indoleglycerol phosphate <=> Indole + D-Glyceraldehyde 3-phosphate (R02340, EC 4.2.1.20). Catalysed by tryptophan synthase alpha chain: trpA; tryptophan synthase beta chain: trpB.
Nitric oxide <=> Nitrous oxide. 2 Nitric oxide + 2 Ferrocytochrome c + 2 H+ <=> Nitrous oxide + 2 Ferricytochrome c + H2O (R00294, EC 1.7.2.5). Catalysed by nitric oxide reductase subunit B: MZ182_16405.
Acetate <=> Acetyl-CoA. ATP + Acetate + CoA <=> AMP + Diphosphate + Acetyl-CoA (R00235, EC 6.2.1.1). Catalysed by acetyl-CoA synthetase: acs (MZ182_11790).
5,10-Methylenetetrahydrofolate <=> 5-Methyltetrahydrofolate. 5-Methyltetrahydrofolate + NAD+ <=> 5,10-Methylenetetrahydrofolate + NADH + H+ (R07168, EC 1.5.1.54). Catalysed by methylenetetrahydrofolate reductase (NADH): metF (MZ182_02765), metF (MZ182_13125).
Thiamin monophosphate <=> Thiamine. Thiamin monophosphate + H2O <=> Thiamine + Orthophosphate (R02135, EC 3.1.3.1, 3.1.3.100). Catalysed by alkaline phosphatase: MZ182_16885; ribosome biogenesis GTPase / thiamine phosphate phosphatase: rsgA (MZ182_17470).
UDP-N-acetyl-alpha-D-glucosamine <=> UDP-2-acetamido-4-dehydro-2,6-dideoxyglucose. UDP-N-acetyl-alpha-D-glucosamine <=> UDP-2-acetamido-4-dehydro-2,6-dideoxyglucose + H2O (R10266, EC 4.2.1.135). Catalysed by UDP-N-acetylglucosamine 4,6-dehydratase: MZ182_13290.
Starch <=> Maltodextrin. Starch + n H2O <=> (n+1) Maltodextrin (R11261, EC 3.2.1.68). Catalysed by isoamylase: glgX (MZ182_05965).
L-Threonine <=> 2-Oxobutanoate. L-Threonine <=> 2-Oxobutanoate + Ammonia (R00996, EC 4.3.1.19). Catalysed by threonine dehydratase: ilvA (MZ182_18765).
Ammonia <=> L-Glutamine. ATP + L-Glutamate + Ammonia <=> ADP + Orthophosphate + L-Glutamine (R00253, EC 6.3.1.2). Catalysed by glutamine synthetase: glnA (MZ182_01340), MZ182_05180.
(2R)-3-Sulfolactate <=> 3-Sulfopyruvate. (2R)-3-Sulfolactate + NAD+ <=> 3-Sulfopyruvate + NADH + H+ (R07136, EC 1.1.1.37). Catalysed by malate dehydrogenase: mdh.
3-Oxopropanoate <=> Acetyl-CoA. 3-Oxopropanoate + CoA + NAD+ <=> Acetyl-CoA + CO2 + NADH + H+ (R00705, EC 1.2.1.18, 1.2.1.27). Catalysed by malonate-semialdehyde dehydrogenase (acetylating) / methylmalonate-semialdehyde dehydrogenase: MZ182_05120, MZ182_06685.
3-Oxopropanoate <=> Acetyl-CoA. 3-Oxopropanoate + CoA + NADP+ <=> Acetyl-CoA + CO2 + NADPH + H+ (R00706, EC 1.2.1.18). Catalysed by malonate-semialdehyde dehydrogenase (acetylating) / methylmalonate-semialdehyde dehydrogenase: MZ182_05120, MZ182_06685.
O-Phospho-L-homoserine <=> L-Threonine. O-Phospho-L-homoserine + H2O <=> L-Threonine + Orthophosphate (R01466, EC 4.2.3.1). Catalysed by threonine synthase: thrC (MZ182_14340).
